Lactobacillus plantarum strain NI326 (Tjmoutinho/Lactobacillus): Peptidoglycan biosynthesis
Organism: Lactiplantibacillus plantarum
7 reactions and 5 genes.
The model file names no subsystems; reactions are grouped by the subsystem or pathway that their identifiers have in BiGG, VMH, KEGG or MetaCyc, so a group may be only a fragment of its pathway.

reaction | equation | compartment | EC | gene rule | PMID
rxn02009_c: UDP-N-acetylmuramoyl-L-alanyl-D-glutamate:L-lysine gamma-ligase (ADP-forming) | ATP + L-Lysine + UDP-N-acetylmuramoyl-L-alanyl-D-glutamate <-> ADP + Phosphate + H+ + UDP-N-acetylmuramoyl-L-alanyl-D-glutamyl-L-lysine | cytosol | 6.3.2.7 | 1590_._593_._peg_._1356 | -
rxn03901_c: Undecaprenyl-diphosphate phosphohydrolase | H2O + Bactoprenyl diphosphate -> Phosphate + 2 H+ + Undecaprenylphosphate | cytosol | 3.6.1.27 | 1590_._593_._peg_._2783 | -
rxn03903_c: UDPMurAc(oyl-L-Ala-D-gamma-Glu-L-Lys-D-Ala-D-Ala):undecaprenyl-phosphate phospho-N-acetylmuramoyl-pentapeptide-transferase | Undecaprenylphosphate + UDPMurAc(oyl-L-Ala-D-gamma-Glu-L-Lys-D-Ala-D-Ala) <-> UMP + MurAc(oyl-L-Ala-D-gamma-Glu-L-Lys-D-Ala-D-Ala)-diphospho- undecaprenol | cytosol | 2.7.8.13 | 1590_._593_._peg_._1893 | -
rxn03904_c: UDP-N-acetylmuramoyl-L-alanyl-gamma-D-glutamyl-meso-2,6-diaminopimeloyl-D-alanyl-D-alanine:undecaprenyl-phosphate phospho-N-acetylmuramoyl-pentapeptide-transferase | Undecaprenylphosphate + UDP-N-acetylmuramoyl-L-alanyl-D-glutamyl-6-carboxy-L-lysyl-D-alanyl- D-alanine <-> UMP + Undecaprenyl-diphospho-N-acetylmuramoyl-L-alanyl-D-glutamyl-meso-2-6-diaminopimeloyl-D-alanyl-D-alanine | cytosol | 2.7.8.13 | 1590_._593_._peg_._1893 | -
rxn03408_c: UDP-N-acetyl-D-glucosamine:undecaprenyl-diphospho-N-acetylmuramoyl-L-alanyl-gamma-D-glutamyl-meso-2,6-diaminopimeloyl-D-alanyl-D-alanine 4-beta-N-acetylglucosaminlytransferase | UDP-N-acetylglucosamine + Undecaprenyl-diphospho-N-acetylmuramoyl-L-alanyl-D-glutamyl-meso-2-6-diaminopimeloyl-D-alanyl-D-alanine <-> UDP + Undecaprenyl-diphospho-N-acetylmuramoyl--N-acetylglucosamine-L-ala-D-glu-meso-2-6-diaminopimeloyl-D-ala-D-ala | cytosol | 2.4.1.227 | 1590_._593_._peg_._1891 | -
rxn03933_c: UDP-N-acetyl-D-glucosamine:N-acetyl-alpha-D-muramyl(oyl-L-Ala-gamma-D-Glu-L-Lys-D-Ala-D-Ala)-diphosphoundecaprenol 4-beta-N-acetylglucosaminlytransferase | UDP-N-acetylglucosamine + MurAc(oyl-L-Ala-D-gamma-Glu-L-Lys-D-Ala-D-Ala)-diphospho- undecaprenol <-> UDP + Undecaprenyl-diphospho-N-acetylmuramoyl-(N-acetylglucosamine)-L-alanyl-gamma-D-glutamyl-L-lysyl-D-alanyl-D-alanine | cytosol | 2.4.1.227 | 1590_._593_._peg_._1891 | -
rxn03407_c: Undecaprenyl-diphospho-N-acetylmuramoyl-(N-acetylglucosamine)-L-alanyl-gamma-D-glutamyl-L-lysyl-D-alanyl-D-alanine:ammonia ligase (ADP-forming) | ATP + NH3 + Undecaprenyl-diphospho-N-acetylmuramoyl-(N-acetylglucosamine)-L-alanyl-gamma-D-glutamyl-L-lysyl-D-alanyl-D-alanine -> ADP + Phosphate + H+ + Undecaprenyl-diphospho-N-acetylmuramoyl-(N-acetylglucosamine)-L-alanyl-D-isoglutaminyl-L-lysyl-D-alanyl-D-alanine | cytosol | 6.3.5.- | 1590_._593_._peg_._1366 | -

Genes: 1590_._593_._peg_._1891, 1590_._593_._peg_._1893, 1590_._593_._peg_._1356, 1590_._593_._peg_._1366, 1590_._593_._peg_._2783